One subsystem of HepG2_ecModel_batch (SysBioChalmers/EnzymeConstrained_humanModels), a genome-scale metabolic model of an organism or community that the file does not name: 44 reactions and 16 genes.
The model file names no subsystems; reactions are grouped by the subsystem or pathway that their identifiers have in BiGG, VMH, KEGG or MetaCyc, so a group may be only a fragment of its pathway.

1. HMR_0731
   ceramide pool [cytosol] -> ceramide pool [Golgi apparatus]

2. HMR_7201
   Xyl-L-Ser [endoplasmic reticulum] -> Xyl-L-Ser [Golgi apparatus]

3. HMR_7743
   GDP [cytosol] + H+ [cytosol] -> GDP [Golgi apparatus] + H+ [Golgi apparatus]
   Genes: KPNA6 or XPO7 or XPO6

4. (reversible)
   GDP [Golgi apparatus] + H+ [Golgi apparatus] -> GDP [cytosol] + H+ [cytosol]
   Genes: KPNA6 or XPO7 or XPO6

5. HMR_0734
   PC-LD pool [cytosol] -> PC-LD pool [Golgi apparatus]

6. (reversible)
   PC-LD pool [Golgi apparatus] -> PC-LD pool [cytosol]

7. HMR_0918
   UDP-galactose [cytosol] + UMP [Golgi apparatus] -> UDP-galactose [Golgi apparatus] + UMP [cytosol]
   Genes: SLC35A3 or SLC35D2 or SLC35B4

8. (reversible)
   UDP-galactose [Golgi apparatus] + UMP [cytosol] -> UDP-galactose [cytosol] + UMP [Golgi apparatus]
   Genes: SLC35A3 or SLC35D2 or SLC35B4

9. HMR_4125
   UDP-xylose [cytosol] + UMP [Golgi apparatus] -> UDP-xylose [Golgi apparatus] + UMP [cytosol]
   Genes: SLC35B4

10. (reversible)
   UDP-xylose [Golgi apparatus] + UMP [cytosol] -> UDP-xylose [cytosol] + UMP [Golgi apparatus]
   Genes: SLC35B4

11. HMR_7204
   UDP-glucuronate [cytosol] + UMP [Golgi apparatus] -> UDP-glucuronate [Golgi apparatus] + UMP [cytosol]

12. (reversible)
   UDP-glucuronate [Golgi apparatus] + UMP [cytosol] -> UDP-glucuronate [cytosol] + UMP [Golgi apparatus]

13. HMR_7433
   UDP-N-acetyl-D-galactosamine [cytosol] + UMP [Golgi apparatus] -> UDP-N-acetyl-D-galactosamine [Golgi apparatus] + UMP [cytosol]
   Genes: SLC35A2

14. (reversible)
   UDP-N-acetyl-D-galactosamine [Golgi apparatus] + UMP [cytosol] -> UDP-N-acetyl-D-galactosamine [cytosol] + UMP [Golgi apparatus]
   Genes: SLC35A2

15. HMR_7434
   UDP-N-acetylglucosamine [cytosol] + UMP [Golgi apparatus] -> UDP-N-acetylglucosamine [Golgi apparatus] + UMP [cytosol]
   Genes: SLC35D2

16. (reversible)
   UDP-N-acetylglucosamine [Golgi apparatus] + UMP [cytosol] -> UDP-N-acetylglucosamine [cytosol] + UMP [Golgi apparatus]
   Genes: SLC35D2

17. HMR_7435
   UDP-N-acetylglucosamine [cytosol] -> UDP-N-acetylglucosamine [Golgi apparatus]

18. HMR 1916
   cholesterol [cytosol] -> cholesterol [Golgi apparatus]
   Genes: HDLBP or NPC1

19. HMR_8661
   ATP [cytosol] + cholesterol [Golgi apparatus] + H2O [cytosol] -> ADP [cytosol] + cholesterol [cytosol] + Pi [cytosol]
   Genes: ABCA1

20. (reversible)
   cholesterol [Golgi apparatus] -> cholesterol [cytosol]
   Genes: HDLBP or NPC1

21. HMR_7675
   glucose [cytosol] -> glucose [Golgi apparatus]
   Genes: SLC2A1

22. (reversible)
   glucose [Golgi apparatus] -> glucose [cytosol]
   Genes: SLC2A1

23. HMR_7693
   CMP [Golgi apparatus] + CMP-N-acetylneuraminate [cytosol] -> CMP [cytosol] + CMP-N-acetylneuraminate [Golgi apparatus]
   Genes: SLC35A1

24. (reversible)
   CMP [cytosol] + CMP-N-acetylneuraminate [Golgi apparatus] -> CMP [Golgi apparatus] + CMP-N-acetylneuraminate [cytosol]
   Genes: SLC35A1

25. HMR_7733
   GDP-L-fucose [cytosol] + GMP [Golgi apparatus] -> GDP-L-fucose [Golgi apparatus] + GMP [cytosol]
   Genes: SLC35C1

26. (reversible)
   GDP-L-fucose [Golgi apparatus] + GMP [cytosol] -> GDP-L-fucose [cytosol] + GMP [Golgi apparatus]
   Genes: SLC35C1

27. HMR_7740
   PAPS [cytosol] -> PAPS [Golgi apparatus]
   Genes: SLC35B2

28. (reversible)
   PAPS [Golgi apparatus] -> PAPS [cytosol]
   Genes: SLC35B2

29. HMR 8084
   cGMP [cytosol] -> cGMP [Golgi apparatus]

30. (reversible)
   cGMP [Golgi apparatus] -> cGMP [cytosol]

31. HMR 8086
   cAMP [cytosol] -> cAMP [Golgi apparatus]

32. (reversible)
   cAMP [Golgi apparatus] -> cAMP [cytosol]

33. HMR_8146
   glucosylceramide pool [cytosol] -> glucosylceramide pool [Golgi apparatus]
   Genes: COL4A3BP

34. (reversible)
   glucosylceramide pool [Golgi apparatus] -> glucosylceramide pool [cytosol]
   Genes: COL4A3BP

35. HMR_8193
   N-acetylgalactosamine [cytosol] -> N-acetylgalactosamine [Golgi apparatus]

36. (reversible)
   N-acetylgalactosamine [Golgi apparatus] -> N-acetylgalactosamine [cytosol]

37. HMR_8199
   alpha-GalNAc-globoside [cytosol] -> alpha-GalNAc-globoside [Golgi apparatus]

38. (reversible)
   alpha-GalNAc-globoside [Golgi apparatus] -> alpha-GalNAc-globoside [cytosol]

39. HMR_8205
   D-galactosyl-N-acylsphingosine [cytosol] -> D-galactosyl-N-acylsphingosine [Golgi apparatus]

40. (reversible)
   D-galactosyl-N-acylsphingosine [Golgi apparatus] -> D-galactosyl-N-acylsphingosine [cytosol]

41. HMR_8207
   sulfatide galactocerebroside [cytosol] -> sulfatide galactocerebroside [Golgi apparatus]

42. (reversible)
   sulfatide galactocerebroside [Golgi apparatus] -> sulfatide galactocerebroside [cytosol]

43. HMR_8496
   acetate [cytosol] -> acetate [Golgi apparatus]
   Genes: SLC16A13

44. (reversible)
   acetate [Golgi apparatus] -> acetate [cytosol]
   Genes: SLC16A13

Genes: SLC35A3, SLC35D2, SLC35B4, HDLBP, NPC1, SLC35A2, SLC2A1, SLC35A1, SLC35C1, SLC35B2, KPNA6, XPO7, XPO6, COL4A3BP, SLC16A13, ABCA1

Subsystem: Transport, Golgi apparatus